One subsystem of AGORA 1.03 Bifidobacterium angulatum DSM 20098, a genome-scale metabolic model of Bifidobacterium angulatum DSM 20098: 10 reactions and 16 genes.

1. N-acetylornithine carbamoyltransferase
   N(2)-acetyl-L-ornithine + Carbamoyl phosphate => N-Acetyl-L-citrulline + hydrogenphosphate  (cytosol)
   Genes: 518635.5.peg.1244

2. acetylornithine transaminase, EC 2.6.1.11
   N(2)-acetyl-L-ornithine + 2-Oxoglutarate <=> 2-acetamido-5-oxopentanoate + L-glutamate(1-)  (cytosol)
   Genes: 518635.5.peg.1245 or 518635.5.peg.913

3. glutamate 5-kinase, EC 2.7.2.11
   ATP + L-glutamate(1-) => ADP + L-Glutamate 5-phosphate  (cytosol)
   Genes: 518635.5.peg.488

4. Glutamate-5-semialdehyde dehydrogenase, reversible
   L-Glutamate 5-phosphate + proton + Nicotinamide adenine dinucleotide phosphate - reduced <=> L-Glutamate 5-semialdehyde + Nicotinamide adenine dinucleotide phosphate + hydrogenphosphate  (cytosol)
   Genes: 518635.5.peg.1221

5. ornithine transacetylase, EC 2.3.1.35
   N(2)-acetyl-L-ornithine + L-glutamate(1-) <=> N-acetyl-L-glutamate(2-) + Ornithine  (cytosol)
   Genes: 518635.5.peg.1247 or 518635.7.peg.1137

6. acetylglutamate kinase, EC 2.7.2.8
   N-acetyl-L-glutamate(2-) + ATP => N-acetyl-L-gamma-glutamyl phosphate(3-) + ADP  (cytosol)
   Genes: 518635.5.peg.1246

7. L-Erythro-4-Hydroxyglutamate:2-Oxoglutarate Aminotransferase, EC 2.6.1.23
   2-Oxoglutarate + erythro-4-hydroxy-L-glutamate(1-) => 4-hydroxy-2-oxoglutarate(2-) + L-glutamate(1-)  (cytosol)
   Genes: 518635.5.peg.1048 or 518635.5.peg.1369 or 518635.5.peg.37 or 518635.5.peg.489 or 518635.5.peg.522 or 518635.5.peg.893

8. methylthioadenosine nucleosidase, EC 3.2.2.16, 3.2.2.9
   5-Methylthioadenosine + Water => 5-Methylthio-D-ribose + Adenine  (cytosol)
   Genes: 518635.5.peg.1484

9. L-ProlineNADP+ 5-oxidoreductase
   Nicotinamide adenine dinucleotide phosphate + L-proline <=> 1-Pyrroline-5-carboxylate + 2 proton + Nicotinamide adenine dinucleotide phosphate - reduced  (cytosol)
   Genes: 518635.5.peg.1096

10. L-ProlineNAD+ 5-Oxidoreductase, EC 1.5.1.2, 1.5.99.8
   Nicotinamide adenine dinucleotide + L-proline => 1-Pyrroline-5-carboxylate + 2 proton + Nicotinamide adenine dinucleotide - reduced  (cytosol)
   Genes: 518635.5.peg.1096

Subsystem: Arginine and proline metabolism